Glycerophospholipid metabolism in an organism or community that the file does not name
Subsystem of iSynCJ816_notyet (hongzhonglu/AlphaGEM), a genome-scale metabolic model of an organism or community that the file does not name. It holds 25 reactions and 7 genes.
The model file names no subsystems; reactions are grouped by the subsystem or pathway that their identifiers have in BiGG, VMH, KEGG or MetaCyc, so a group may be only a fragment of its pathway.

- Dihydroxyacetone phosphate + H+ + NADH <=> Glycerol 3-phosphate + NAD+ in the cytosol. Glycerol 3 phosphate dehydrogenase  NAD (EC 1.1.1.8, 1.1.1.94), encoded by SGL_RS04330.
- CDP-1,2-dihexadecanoylglycerol + Glycerol 3-phosphate => CMP C9H12N3O8P + H+ + Phosphatidylglycerophosphate (dihexadecanoyl, n-C16:0) in the cytosol. Phosphatidylglycerol synthase (n-C16:0) (EC 2.7.8.5), encoded by pgsA [SGL_RS11680].
- H2O + Phosphatidylglycerophosphate (dihexadecanoyl, n-C16:0) => Phosphatidylglycerol (dihexadecanoyl, n-C16:0) + Phosphate in the cytosol. Phosphatidylglycerol phosphate phosphatase (n-C16:0) (EC 3.1.3.27), no gene assigned.
- CDP-1,2-dihexadec-9-enoylglycerol + Glycerol 3-phosphate => CMP C9H12N3O8P + H+ + Phosphatidylglycerophosphate (dihexadec-9-enoyl, n-C16:1) in the cytosol. Phosphatidylglycerol synthase (n-C16:1) (EC 2.7.8.5), encoded by pgsA [SGL_RS11680].
- H2O + Phosphatidylglycerophosphate (dihexadec-9-enoyl, n-C16:1) => Phosphatidylglycerol (dihexadec-9-enoyl, n-C16:1) + Phosphate in the cytosol. Phosphatidylglycerol phosphate phosphatase (n-C16:1) (EC 3.1.3.27), no gene assigned.
- CDP-1,2-dioctadecanoylglycerol + Glycerol 3-phosphate => CMP C9H12N3O8P + H+ + Phosphatidylglycerophosphate (dioctadecanoyl, n-C18:0) in the cytosol. Phosphatidylglycerol synthase (n-C18:0) (EC 2.7.8.5), encoded by pgsA [SGL_RS11680].
- H2O + Phosphatidylglycerophosphate (dioctadecanoyl, n-C18:0) => Phosphatidylglycerol (dioctadecanoyl, n-C18:0) + Phosphate in the cytosol. Phosphatidylglycerol phosphate phosphatase (n-C18:0) (EC 3.1.3.27), no gene assigned.
- CDP-1,2-dioctadec-11-enoylglycerol + Glycerol 3-phosphate => CMP C9H12N3O8P + H+ + Phosphatidylglycerophosphate (dioctadec-11-enoyl, n-C18:1) in the cytosol. Phosphatidylglycerol synthase (n-C18:1) (EC 2.7.8.5), encoded by pgsA [SGL_RS11680].
- H2O + Phosphatidylglycerophosphate (dioctadec-11-enoyl, n-C18:1) => Phosphatidylglycerol (dioctadec-11-enoyl, n-C18:1) + Phosphate in the cytosol. Phosphatidylglycerol phosphate phosphatase (n-C18:1) (EC 3.1.3.27), no gene assigned.
- Glycerol 3-phosphate + Cis-octadec-11-enoyl-[acyl-carrier protein] (n-C18:1) => 1-octadec-11-enoyl-sn-glycerol 3-phosphate + Acyl carrier protein in the cytosol. Glycerol-3-phosphate acyltransferase (C18:1) (EC 2.3.1.15), encoded by SGL_RS04070 or plsY [SGL_RS09225].
- 1-octadec-11-enoyl-sn-glycerol 3-phosphate + Cis-octadec-11-enoyl-[acyl-carrier protein] (n-C18:1) => Acyl carrier protein + 1,2-dioctadec-11-enoyl-sn-glycerol 3-phosphate in the cytosol. 1-octadec-7-enoyl-sn-glycerol 3-phosphate O-acyltransferase (n-C18:1) (EC 2.3.1.51), encoded by SGL_RS12400.
- H2O + 1,2-dioctadec-11-enoyl-sn-glycerol 3-phosphate => 1,2-Diacyl-sn-glycerol (dioctadec-11-enoyl, n-C18:1) + Phosphate in the cytosol. Phosphatidate phosphatase (n-C18:1), encoded by SGL_RS14980.
- CTP C9H12N3O14P3 + H+ + 1,2-dioctadec-11-enoyl-sn-glycerol 3-phosphate => CDP-1,2-dioctadec-11-enoylglycerol + Diphosphate in the cytosol. CDP-diacylglycerol synthetase (n-C18:1) (EC 2.7.7.41), encoded by SGL_RS07110.
- Glycerol 3-phosphate + Octadecanoyl-ACP (n-C18:0ACP) => 1-octadecanoyl-sn-glycerol 3-phosphate + Acyl carrier protein in the cytosol. Glycerol-3-phosphate acyltransferase (C18:0) (EC 2.3.1.15), encoded by SGL_RS04070 or plsY [SGL_RS09225].
- 1-octadecanoyl-sn-glycerol 3-phosphate + Octadecanoyl-ACP (n-C18:0ACP) => Acyl carrier protein + 1,2-dioctadecanoyl-sn-glycerol 3-phosphate in the cytosol. 1-octadecanoyl-sn-glycerol 3-phosphate O-acyltransferase (n-C18:0) (EC 2.3.1.51), encoded by SGL_RS12400.
- H2O + 1,2-dioctadecanoyl-sn-glycerol 3-phosphate => 1,2-Diacyl-sn-glycerol (dioctadecanoyl, n-C18:0) + Phosphate in the cytosol. Phosphatidate phosphatase (n-C18:0), encoded by SGL_RS14980.
- CTP C9H12N3O14P3 + H+ + 1,2-dioctadecanoyl-sn-glycerol 3-phosphate => CDP-1,2-dioctadecanoylglycerol + Diphosphate in the cytosol. CDP-diacylglycerol synthetase (n-C18:0) (EC 2.7.7.41), encoded by SGL_RS07110.
- Glycerol 3-phosphate + Palmitoyl-ACP (n-C16:0ACP) => 1-hexadecanoyl-sn-glycerol 3-phosphate + Acyl carrier protein in the cytosol. Glycerol-3-phosphate acyltransferase (C16:0) (EC 2.3.1.15), encoded by SGL_RS04070 or plsY [SGL_RS09225].
- 1-hexadecanoyl-sn-glycerol 3-phosphate + Palmitoyl-ACP (n-C16:0ACP) => Acyl carrier protein + 1,2-dihexadecanoyl-sn-glycerol 3-phosphate in the cytosol. 1-hexadecanoyl-sn-glycerol 3-phosphate O-acyltransferase (n-C16:0) (EC 2.3.1.51), encoded by SGL_RS12400.
- H2O + 1,2-dihexadecanoyl-sn-glycerol 3-phosphate => 1,2-Diacyl-sn-glycerol (dihexadecanoyl, n-C16:0) + Phosphate in the cytosol. Phosphatidate phosphatase (n-C16:0) (EC 3.1.3.4), encoded by SGL_RS14980.
- CTP C9H12N3O14P3 + H+ + 1,2-dihexadecanoyl-sn-glycerol 3-phosphate => CDP-1,2-dihexadecanoylglycerol + Diphosphate in the cytosol. CDP-diacylglycerol synthetase (n-C16:0) (EC 2.7.7.41), encoded by SGL_RS07110.
- Glycerol 3-phosphate + Cis-hexadec-9-enoyl-[acyl-carrier protein] (n-C16:1) => 1-hexadec-9-enoyl-sn-glycerol 3-phosphate + Acyl carrier protein in the cytosol. Glycerol-3-phosphate acyltransferase (C16:1) (EC 2.3.1.15), encoded by SGL_RS04070 or plsY [SGL_RS09225].
- 1-hexadec-9-enoyl-sn-glycerol 3-phosphate + Cis-hexadec-9-enoyl-[acyl-carrier protein] (n-C16:1) => Acyl carrier protein + 1,2-dihexadec-9-enoyl-sn-glycerol 3-phosphate in the cytosol. 1-hexadec-7-enoyl-sn-glycerol 3-phosphate O-acyltransferase (n-C16:1) (EC 2.3.1.51), encoded by SGL_RS12400.
- H2O + 1,2-dihexadec-9-enoyl-sn-glycerol 3-phosphate => 1,2-Diacyl-sn-glycerol (dihexadec-9-enoyl, n-C16:1) + Phosphate in the cytosol. Phosphatidate phosphatase (n-C16:1), encoded by SGL_RS14980.
- CTP C9H12N3O14P3 + H+ + 1,2-dihexadec-9-enoyl-sn-glycerol 3-phosphate => CDP-1,2-dihexadec-9-enoylglycerol + Diphosphate in the cytosol. CDP-diacylglycerol synthetase (n-C16:1) (EC 2.7.7.41), encoded by SGL_RS07110.

Genes: SGL_RS04330, pgsA, SGL_RS14980, SGL_RS04070, plsY, SGL_RS12400, SGL_RS07110